One subsystem of Lactobacillus concavus DSM 17758 (Tjmoutinho/Lactobacillus), a genome-scale metabolic model of Lapidilactobacillus concavus DSM 17758: 91 reactions and 43 genes.
The model file names no subsystems; reactions are grouped by the subsystem or pathway that their identifiers have in BiGG, VMH, KEGG or MetaCyc, so a group may be only a fragment of its pathway.

1. L-methionine R-oxide transport via ABC system
   H2O [cytosol] + ATP [cytosol] + L-methionine R-oxide [extracellular] -> ADP [cytosol] + Phosphate [cytosol] + H+ [cytosol] + L-methionine R-oxide [cytosol]
   Genes: 1423735_._3_._peg_._467 and 1423735_._3_._peg_._469

2. Lead (Pb+2) ABC transporter
   H2O [cytosol] + ATP [cytosol] + Pb [cytosol] -> ADP [cytosol] + Phosphate [cytosol] + H+ [cytosol] + Pb [extracellular]
   Genes: 1423735_._3_._peg_._234 or 1423735_._3_._peg_._682 or 1423735_._3_._peg_._737

3. glycine transport in/out via proton symport, EC 2.A.3.1.-
   Glycine [extracellular] + H+ [extracellular] <-> Glycine [cytosol] + H+ [cytosol]
   Genes: 1423735_._3_._peg_._1236

4. oligopeptide-transporting ATPase, EC 3.6.3.23, 3.A.1.5.-
   H2O [cytosol] + ATP [cytosol] + L-alanylglycine [extracellular] -> ADP [cytosol] + Phosphate [cytosol] + H+ [cytosol] + L-alanylglycine [cytosol]
   Genes: (1423735_._3_._peg_._784 or 1423735_._3_._peg_._845) or (1423735_._3_._peg_._786 or 1423735_._3_._peg_._843) or (1423735_._3_._peg_._785 or 1423735_._3_._peg_._844) or (1423735_._3_._peg_._1502 or 1423735_._3_._peg_._836 or 1423735_._3_._peg_._841)

5. Dipeptide transport via ABC system (ala-thr), EC 3.A.1.5.-
   H2O [cytosol] + ATP [cytosol] + ala-L-Thr-L [extracellular] -> ADP [cytosol] + Phosphate [cytosol] + H+ [cytosol] + ala-L-Thr-L [cytosol]
   Genes: (1423735_._3_._peg_._784 or 1423735_._3_._peg_._845) or (1423735_._3_._peg_._786 or 1423735_._3_._peg_._843) or (1423735_._3_._peg_._785 or 1423735_._3_._peg_._844) or (1423735_._3_._peg_._1502 or 1423735_._3_._peg_._836 or 1423735_._3_._peg_._841)

6. Dipeptide transport via ABC system (ala-glu), EC 3.A.1.5.-
   H2O [cytosol] + ATP [cytosol] + ala-L-glu-L [extracellular] -> ADP [cytosol] + Phosphate [cytosol] + H+ [cytosol] + ala-L-glu-L [cytosol]
   Genes: (1423735_._3_._peg_._784 or 1423735_._3_._peg_._845) or (1423735_._3_._peg_._786 or 1423735_._3_._peg_._843) or (1423735_._3_._peg_._785 or 1423735_._3_._peg_._844) or (1423735_._3_._peg_._1502 or 1423735_._3_._peg_._836 or 1423735_._3_._peg_._841)

7. salicin transport via PEP:Pyr PTS
   Phosphoenolpyruvate [cytosol] + Salicin [extracellular] <-> Pyruvate [cytosol] + Salicin-6P [cytosol]
   Genes: 1423735_._3_._peg_._1793

8. D-glucosamine transport via PEP:Pyr PTS
   Phosphoenolpyruvate [cytosol] + GLUM [extracellular] <-> Pyruvate [cytosol] + D-Glucosamine phosphate [cytosol]
   Genes: 1423735_._3_._peg_._1793

9. D-fructose transport via PEP:Pyr PTS
   Phosphoenolpyruvate [cytosol] + D-Fructose [extracellular] <-> Pyruvate [cytosol] + D-fructose-1-phosphate [cytosol]
   Genes: 1423735_._3_._peg_._1793 and 1423735_._3_._peg_._33 and 1423735_._3_._peg_._33 and 1423735_._3_._peg_._33

10. mannitol transport via PEP:Pyr PTS
   Phosphoenolpyruvate [cytosol] + D-Mannitol [extracellular] <-> Pyruvate [cytosol] + D-mannitol-1-phosphate [cytosol]
   Genes: 1423735_._3_._peg_._1793

11. maltose transport via PEP:Pyr PTS
   Phosphoenolpyruvate [cytosol] + Maltose [extracellular] <-> Pyruvate [cytosol] + maltose-6-phosphate [cytosol]
   Genes: 1423735_._3_._peg_._1793

12. sucrose transport via PEP:Pyr PTS
   Phosphoenolpyruvate [cytosol] + Sucrose [extracellular] <-> Pyruvate [cytosol] + 6-Phosphosucrose [cytosol]
   Genes: 1423735_._3_._peg_._1793

13. Galactitol transport via PEP:Pyr PTS
   Phosphoenolpyruvate [cytosol] + Dulcose [extracellular] <-> Pyruvate [cytosol] + Galactitol 1-phosphate [cytosol]
   Genes: 1423735_._3_._peg_._1793

14. N-Acetyl-D-glucosamine transport via PEP:Pyr PTS
   Phosphoenolpyruvate [cytosol] + N-Acetyl-D-glucosamine [extracellular] <-> Pyruvate [cytosol] + N-Acetyl-D-glucosamine 6-phosphate [cytosol]
   Genes: 1423735_._3_._peg_._1793 and 1423735_._3_._peg_._45 and 1423735_._3_._peg_._45

15. arbutin transport via PEP:Pyr PTS
   Phosphoenolpyruvate [cytosol] + Ursin [extracellular] <-> Pyruvate [cytosol] + Arbutin-6P [cytosol]
   Genes: 1423735_._3_._peg_._1793

16. D-sorbitol transport via PEP:Pyr PTS
   Phosphoenolpyruvate [cytosol] + Sorbitol [extracellular] <-> Pyruvate [cytosol] + Sorbitol 6-phosphate [cytosol]
   Genes: 1423735_._3_._peg_._1793

17. D-mannose transport via PEP:Pyr PTS
   Phosphoenolpyruvate [cytosol] + D-Mannose [extracellular] <-> Pyruvate [cytosol] + D-mannose-6-phosphate [cytosol]
   Genes: 1423735_._3_._peg_._1793

18. D-glucose transport via PEP:Pyr PTS
   D-Glucose [extracellular] + Phosphoenolpyruvate [cytosol] <-> Pyruvate [cytosol] + D-glucose-6-phosphate [cytosol]
   Genes: 1423735_._3_._peg_._1793

19. trehalose transport via PEP:Pyr PTS
   Phosphoenolpyruvate [cytosol] + TRHL [extracellular] <-> Pyruvate [cytosol] + Trehalose 6-phosphate [cytosol]
   Genes: 1423735_._3_._peg_._1479 and 1423735_._3_._peg_._1479 and 1423735_._3_._peg_._1793

20. cellobiose transport via PEP:Pyr PTS
   Phosphoenolpyruvate [cytosol] + CELB [extracellular] <-> Pyruvate [cytosol] + cellobiose 6-phoshate [cytosol]
   Genes: ((1423735_._3_._peg_._1442 or 1423735_._3_._peg_._223 or 1423735_._3_._peg_._438) and 1423735_._3_._peg_._224) or 1423735_._3_._peg_._19

21. Cadmium-translocating P-type ATPase, EC 3.6.3.3, 3.6.3.46, 3.A.3.-.-
   H2O [cytosol] + ATP [cytosol] + Cd2+ [cytosol] -> ADP [cytosol] + Phosphate [cytosol] + H+ [cytosol] + Cd2+ [extracellular]
   Genes: 1423735_._3_._peg_._234 or 1423735_._3_._peg_._682 or 1423735_._3_._peg_._737

22. ATP phosphohydrolase (disaccharide-importing), EC 3.6.3.18
   H2O [cytosol] + ATP [cytosol] + LACT [extracellular] -> ADP [cytosol] + Phosphate [cytosol] + H+ [cytosol] + LACT [cytosol]
   Genes: 1423735_._3_._peg_._509

23. H2Ot5
   H2O [cytosol] -> H2O [extracellular]

24. Na+/glutamate symport
   L-Glutamate [extracellular] + Na+ [extracellular] <-> L-Glutamate [cytosol] + Na+ [cytosol]
   Genes: 1423735_._3_._peg_._1128

25. oligopeptide-transporting ATPase, EC 3.6.3.23, 3.A.1.5.-
   H2O [cytosol] + ATP [cytosol] + Cys-Gly [extracellular] -> ADP [cytosol] + Phosphate [cytosol] + H+ [cytosol] + Cys-Gly [cytosol]
   Genes: (1423735_._3_._peg_._784 or 1423735_._3_._peg_._845) or (1423735_._3_._peg_._786 or 1423735_._3_._peg_._843) or (1423735_._3_._peg_._785 or 1423735_._3_._peg_._844) or (1423735_._3_._peg_._1502 or 1423735_._3_._peg_._836 or 1423735_._3_._peg_._841)

26. oligopeptide-transporting ATPase, EC 3.6.3.23, 3.A.1.5.-
   H2O [cytosol] + ATP [cytosol] + Gly-Met [extracellular] -> ADP [cytosol] + Phosphate [cytosol] + H+ [cytosol] + Gly-Met [cytosol]
   Genes: (1423735_._3_._peg_._784 or 1423735_._3_._peg_._845) or (1423735_._3_._peg_._786 or 1423735_._3_._peg_._843) or (1423735_._3_._peg_._785 or 1423735_._3_._peg_._844) or (1423735_._3_._peg_._1502 or 1423735_._3_._peg_._836 or 1423735_._3_._peg_._841)

27. phosphate-transporting ATPase, EC 3.6.3.27, 3.A.1.7.-, 7.3.2.1
   H2O [cytosol] + ATP [cytosol] + Phosphate [extracellular] <-> ADP [cytosol] + 2 Phosphate [cytosol] + H+ [cytosol]
   Genes: (1423735_._3_._peg_._1849 or 1423735_._3_._peg_._1850) and 1423735_._3_._peg_._1851 and 1423735_._3_._peg_._1852 and 1423735_._3_._peg_._1853

28. nonpolar-amino-acid-transporting ATPase, EC 3.6.3.22
   H2O [cytosol] + ATP [cytosol] + L-Methionine [extracellular] -> ADP [cytosol] + Phosphate [cytosol] + L-Methionine [cytosol] + H+ [cytosol]
   Genes: 1423735_._3_._peg_._467 and 1423735_._3_._peg_._469

29. zinc transport via ABC system, EC 3.A.1.15.-, 7.2.2.s
   H2O [cytosol] + ATP [cytosol] + Zn2+ [extracellular] -> ADP [cytosol] + Phosphate [cytosol] + Zn2+ [cytosol] + H+ [cytosol]
   Genes: 1423735_._3_._peg_._1455

30. oligopeptide-transporting ATPase, EC 3.6.3.23, 3.A.1.5.-
   H2O [cytosol] + ATP [cytosol] + ala-L-asp-L [extracellular] -> ADP [cytosol] + Phosphate [cytosol] + H+ [cytosol] + ala-L-asp-L [cytosol]
   Genes: (1423735_._3_._peg_._784 or 1423735_._3_._peg_._845) or (1423735_._3_._peg_._786 or 1423735_._3_._peg_._843) or (1423735_._3_._peg_._785 or 1423735_._3_._peg_._844) or (1423735_._3_._peg_._1502 or 1423735_._3_._peg_._836 or 1423735_._3_._peg_._841)

31. Gly-Phe ABC transporters, EC 3.A.1.5.-
   H2O [cytosol] + ATP [cytosol] + Gly-Phe [extracellular] -> ADP [cytosol] + Phosphate [cytosol] + H+ [cytosol] + Gly-Phe [cytosol]
   Genes: (1423735_._3_._peg_._784 or 1423735_._3_._peg_._845) or (1423735_._3_._peg_._786 or 1423735_._3_._peg_._843) or (1423735_._3_._peg_._785 or 1423735_._3_._peg_._844) or (1423735_._3_._peg_._1502 or 1423735_._3_._peg_._836 or 1423735_._3_._peg_._841)

32. D-serine transport via proton symport, EC 2.A.3.1.-
   H+ [extracellular] + D-Serine [extracellular] <-> H+ [cytosol] + D-Serine [cytosol]
   Genes: 1423735_._3_._peg_._1236

33. SERt2, EC 2.A.42.-.-
   L-Serine [extracellular] + H+ [extracellular] <-> L-Serine [cytosol] + H+ [cytosol]
   Genes: 1423735_._3_._peg_._1236

34. D-methionine transport via ABC system, EC 7.4.2.j
   H2O [cytosol] + ATP [cytosol] + D-Methionine [extracellular] -> ADP [cytosol] + Phosphate [cytosol] + H+ [cytosol] + D-Methionine [cytosol]
   Genes: 1423735_._3_._peg_._467 and 1423735_._3_._peg_._469

35. Butyro-betaine ABC transport
   H2O [cytosol] + ATP [cytosol] + Butyro-betaine [extracellular] -> ADP [cytosol] + Phosphate [cytosol] + H+ [cytosol] + Butyro-betaine [cytosol]
   Genes: 1423735_._3_._peg_._1155 and 1423735_._3_._peg_._1156 and 1423735_._3_._peg_._1156

36. Gly-Cys ABC transporters, EC 3.A.1.5.-
   H2O [cytosol] + ATP [cytosol] + Gly-Cys [extracellular] -> ADP [cytosol] + Phosphate [cytosol] + H+ [cytosol] + Gly-Cys [cytosol]
   Genes: (1423735_._3_._peg_._784 or 1423735_._3_._peg_._845) or (1423735_._3_._peg_._786 or 1423735_._3_._peg_._843) or (1423735_._3_._peg_._785 or 1423735_._3_._peg_._844) or (1423735_._3_._peg_._1502 or 1423735_._3_._peg_._836 or 1423735_._3_._peg_._841)

37. Xanthine ion-coupled transport, EC 2.A.40.-.-
   H+ [extracellular] + XAN [extracellular] <-> H+ [cytosol] + XAN [cytosol]
   Genes: 1423735_._3_._peg_._248

38. oligopeptide-transporting ATPase, EC 3.6.3.23, 3.A.1.5.-
   H2O [cytosol] + ATP [cytosol] + Gly-Gln [extracellular] -> ADP [cytosol] + Phosphate [cytosol] + H+ [cytosol] + Gly-Gln [cytosol]
   Genes: (1423735_._3_._peg_._784 or 1423735_._3_._peg_._845) or (1423735_._3_._peg_._786 or 1423735_._3_._peg_._843) or (1423735_._3_._peg_._785 or 1423735_._3_._peg_._844) or (1423735_._3_._peg_._1502 or 1423735_._3_._peg_._836 or 1423735_._3_._peg_._841)

39. ATP phosphohydrolase (disaccharide-importing), EC 3.6.3.18
   H2O [cytosol] + ATP [cytosol] + Amylotriose [extracellular] -> ADP [cytosol] + Phosphate [cytosol] + H+ [cytosol] + Amylotriose [cytosol]
   Genes: 1423735_._3_._peg_._1180

40. D-alanine transport via proton symport, EC 2.A.3.1.-
   H+ [extracellular] + D-Alanine [extracellular] <-> H+ [cytosol] + D-Alanine [cytosol]
   Genes: 1423735_._3_._peg_._1236 or 1423735_._3_._peg_._1236

41. Mg2+-importing ATPase, EC 3.6.3.2, 7.2.2.m
   H2O [cytosol] + ATP [cytosol] + Mg [extracellular] -> ADP [cytosol] + Phosphate [cytosol] + H+ [cytosol] + Mg [cytosol]

42. Maltose-ABC transport, EC 3.6.3.18, 3.6.3.19, 3.A.1.1.-
   H2O [cytosol] + ATP [cytosol] + Maltose [extracellular] -> ADP [cytosol] + Phosphate [cytosol] + H+ [cytosol] + Maltose [cytosol]
   Genes: 1423735_._3_._peg_._1180 or 1423735_._3_._peg_._509

43. Glycine betaine transport via ABC system, EC 3.A.1.12.-
   H2O [cytosol] + ATP [cytosol] + BET [extracellular] -> ADP [cytosol] + Phosphate [cytosol] + H+ [cytosol] + BET [cytosol]
   Genes: (1423735_._3_._peg_._1155 and 1423735_._3_._peg_._1156 and 1423735_._3_._peg_._1156) or 1423735_._3_._peg_._1155

44. Gly-Try ABC transporters, EC 3.A.1.5.-
   H2O [cytosol] + ATP [cytosol] + Gly-Tyr [extracellular] -> ADP [cytosol] + Phosphate [cytosol] + H+ [cytosol] + Gly-Tyr [cytosol]
   Genes: (1423735_._3_._peg_._784 or 1423735_._3_._peg_._845) or (1423735_._3_._peg_._786 or 1423735_._3_._peg_._843) or (1423735_._3_._peg_._785 or 1423735_._3_._peg_._844) or (1423735_._3_._peg_._1502 or 1423735_._3_._peg_._836 or 1423735_._3_._peg_._841)

45. ATP phosphohydrolase (ferric-ion-transporting), EC 3.6.3.30, 7.2.2.e
   H2O [cytosol] + ATP [cytosol] + fe3 [extracellular] -> ADP [cytosol] + Phosphate [cytosol] + H+ [cytosol] + fe3 [cytosol]

46. Proton sodium antiport
   H+ [cytosol] + Na+ [extracellular] <-> H+ [extracellular] + Na+ [cytosol]
   Genes: 1423735_._3_._peg_._1117

47. manganese transport in via proton symport, EC 2.A.55.-.-
   Mn2+ [extracellular] + H+ [extracellular] -> Mn2+ [cytosol] + H+ [cytosol]
   Genes: 1423735_._3_._peg_._1677

48. arsenobetaine transport in via ABC system
   H2O [cytosol] + ATP [cytosol] + ARSENOBETAINE [extracellular] -> ADP [cytosol] + Phosphate [cytosol] + H+ [cytosol] + ARSENOBETAINE [cytosol]
   Genes: 1423735_._3_._peg_._1155 and 1423735_._3_._peg_._1156 and 1423735_._3_._peg_._1156

49. L-methionine S-oxide transport via ABC system
   H2O [cytosol] + ATP [cytosol] + L-Methionine S-oxide [extracellular] -> ADP [cytosol] + Phosphate [cytosol] + H+ [cytosol] + L-Methionine S-oxide [cytosol]
   Genes: 1423735_._3_._peg_._467 and 1423735_._3_._peg_._469

50. Mercury (Hg+2) ABC transporter
   H2O [cytosol] + ATP [cytosol] + Hg2+ [cytosol] -> ADP [cytosol] + Phosphate [cytosol] + H+ [cytosol] + Hg2+ [extracellular]
   Genes: 1423735_._3_._peg_._234 or 1423735_._3_._peg_._682 or 1423735_._3_._peg_._737

51. oligopeptide-transporting ATPase, EC 3.6.3.23, 3.A.1.5.-
   H2O [cytosol] + ATP [cytosol] + Ala-Leu [extracellular] -> ADP [cytosol] + Phosphate [cytosol] + H+ [cytosol] + Ala-Leu [cytosol]
   Genes: (1423735_._3_._peg_._784 or 1423735_._3_._peg_._845) or (1423735_._3_._peg_._786 or 1423735_._3_._peg_._843) or (1423735_._3_._peg_._785 or 1423735_._3_._peg_._844) or (1423735_._3_._peg_._1502 or 1423735_._3_._peg_._836 or 1423735_._3_._peg_._841)

52. oligopeptide-transporting ATPase, EC 3.6.3.23
   H2O [cytosol] + ATP [cytosol] + gly-asp-L [extracellular] -> ADP [cytosol] + Phosphate [cytosol] + H+ [cytosol] + gly-asp-L [cytosol]
   Genes: (1423735_._3_._peg_._784 or 1423735_._3_._peg_._845) or (1423735_._3_._peg_._786 or 1423735_._3_._peg_._843) or (1423735_._3_._peg_._785 or 1423735_._3_._peg_._844) or (1423735_._3_._peg_._1502 or 1423735_._3_._peg_._836 or 1423735_._3_._peg_._841)

53. Hypoxanthine ion-coupled transport
   H+ [extracellular] + HYXN [extracellular] <-> H+ [cytosol] + HYXN [cytosol]
   Genes: 1423735_._3_._peg_._444 or 1423735_._3_._peg_._588

54. Crotono-betaine ABC transport
   H2O [cytosol] + ATP [cytosol] + crotonobetaine [extracellular] -> ADP [cytosol] + Phosphate [cytosol] + H+ [cytosol] + crotonobetaine [cytosol]
   Genes: 1423735_._3_._peg_._1155 and 1423735_._3_._peg_._1156 and 1423735_._3_._peg_._1156

55. Dipeptide transport via ABC system (gly-pro-L), EC 3.A.1.5.-
   H2O [cytosol] + ATP [cytosol] + gly-pro-L [extracellular] -> ADP [cytosol] + Phosphate [cytosol] + H+ [cytosol] + gly-pro-L [cytosol]
   Genes: (1423735_._3_._peg_._784 or 1423735_._3_._peg_._845) or (1423735_._3_._peg_._786 or 1423735_._3_._peg_._843) or (1423735_._3_._peg_._785 or 1423735_._3_._peg_._844) or (1423735_._3_._peg_._1502 or 1423735_._3_._peg_._836 or 1423735_._3_._peg_._841)

56. maltohexaose transport via ABC system
   H2O [cytosol] + ATP [cytosol] + Maltohexaose [extracellular] -> ADP [cytosol] + Phosphate [cytosol] + H+ [cytosol] + Maltohexaose [cytosol]
   Genes: 1423735_._3_._peg_._1180

57. Gly-Leu ABC transporters, EC 3.A.1.5.-
   H2O [cytosol] + ATP [cytosol] + Gly-Leu [extracellular] -> ADP [cytosol] + Phosphate [cytosol] + H+ [cytosol] + Gly-Leu [cytosol]
   Genes: (1423735_._3_._peg_._784 or 1423735_._3_._peg_._845) or (1423735_._3_._peg_._786 or 1423735_._3_._peg_._843) or (1423735_._3_._peg_._785 or 1423735_._3_._peg_._844) or (1423735_._3_._peg_._1502 or 1423735_._3_._peg_._836 or 1423735_._3_._peg_._841)

58. O2 transport via diffusion
   O2 [extracellular] <-> O2 [cytosol]

59. Dipeptide transport via ABC system (gly-glu)
   H2O [cytosol] + ATP [cytosol] + gly-glu-L [extracellular] -> ADP [cytosol] + Phosphate [cytosol] + H+ [cytosol] + gly-glu-L [cytosol]
   Genes: (1423735_._3_._peg_._784 or 1423735_._3_._peg_._845) or (1423735_._3_._peg_._786 or 1423735_._3_._peg_._843) or (1423735_._3_._peg_._785 or 1423735_._3_._peg_._844) or (1423735_._3_._peg_._1502 or 1423735_._3_._peg_._836 or 1423735_._3_._peg_._841)

60. oligopeptide-transporting ATPase, EC 3.6.3.23, 3.A.1.5.-
   H2O [cytosol] + ATP [cytosol] + Ala-Gln [extracellular] -> ADP [cytosol] + Phosphate [cytosol] + H+ [cytosol] + Ala-Gln [cytosol]
   Genes: (1423735_._3_._peg_._784 or 1423735_._3_._peg_._845) or (1423735_._3_._peg_._786 or 1423735_._3_._peg_._843) or (1423735_._3_._peg_._785 or 1423735_._3_._peg_._844) or (1423735_._3_._peg_._1502 or 1423735_._3_._peg_._836 or 1423735_._3_._peg_._841)

61. Uracil permease, EC 2.A.40.-.-
   H+ [extracellular] + Uracil [extracellular] <-> H+ [cytosol] + Uracil [cytosol]
   Genes: 1423735_._3_._peg_._1306

62. ATP phosphohydrolase (polar-amino-acid-importing), EC 3.6.3.21, 7.4.2.1
   H2O [cytosol] + ATP [cytosol] + L-Glutamine [extracellular] -> ADP [cytosol] + Phosphate [cytosol] + L-Glutamine [cytosol] + H+ [cytosol]
   Genes: 1423735_._3_._peg_._1786

63. Dipeptide transport via ABC system (met-ala), EC 3.A.1.5.-
   H2O [cytosol] + ATP [cytosol] + met-L-ala-L [extracellular] -> ADP [cytosol] + Phosphate [cytosol] + H+ [cytosol] + met-L-ala-L [cytosol]
   Genes: (1423735_._3_._peg_._784 or 1423735_._3_._peg_._845) or (1423735_._3_._peg_._786 or 1423735_._3_._peg_._843) or (1423735_._3_._peg_._785 or 1423735_._3_._peg_._844) or (1423735_._3_._peg_._1502 or 1423735_._3_._peg_._836 or 1423735_._3_._peg_._841)

64. Dipeptide transport via ABC system (gly-asn), EC 3.A.1.5.-
   H2O [cytosol] + ATP [cytosol] + gly-asn-L [extracellular] -> ADP [cytosol] + Phosphate [cytosol] + H+ [cytosol] + gly-asn-L [cytosol]
   Genes: (1423735_._3_._peg_._784 or 1423735_._3_._peg_._845) or (1423735_._3_._peg_._786 or 1423735_._3_._peg_._843) or (1423735_._3_._peg_._785 or 1423735_._3_._peg_._844) or (1423735_._3_._peg_._1502 or 1423735_._3_._peg_._836 or 1423735_._3_._peg_._841)

65. Potassium uptake, EC 1.A.1.-.-
   K+ [extracellular] <-> K+ [cytosol]
   Genes: 1423735_._3_._peg_._1546

66. oligopeptide-transporting ATPase, EC 3.6.3.23, 3.A.1.5.-
   H2O [cytosol] + ATP [cytosol] + Ala-His [extracellular] -> ADP [cytosol] + Phosphate [cytosol] + H+ [cytosol] + Ala-His [cytosol]
   Genes: (1423735_._3_._peg_._784 or 1423735_._3_._peg_._845) or (1423735_._3_._peg_._786 or 1423735_._3_._peg_._843) or (1423735_._3_._peg_._785 or 1423735_._3_._peg_._844) or (1423735_._3_._peg_._1502 or 1423735_._3_._peg_._836 or 1423735_._3_._peg_._841)

67. CO2 transporter via diffusion
   CO2 [extracellular] <-> CO2 [cytosol]

68. putrescine transport via ABC system, EC 3.6.3.31
   H2O [cytosol] + ATP [cytosol] + Putrescine [extracellular] -> ADP [cytosol] + Phosphate [cytosol] + H+ [cytosol] + Putrescine [cytosol]

69. nonpolar-amino-acid-transporting ATPase, EC 3.6.3.22
   H2O [cytosol] + ATP [cytosol] + L-Valine [extracellular] -> ADP [cytosol] + Phosphate [cytosol] + H+ [cytosol] + L-Valine [cytosol]

70. CoA transporter
   CoA [extracellular] -> CoA [cytosol]

71. riboflavin transport in via proton symport
   H+ [extracellular] + Riboflavin [extracellular] -> H+ [cytosol] + Riboflavin [cytosol]

72. L-tryptophan transport in via proton symport, EC 2.A.3.1.-
   L-Tryptophan [extracellular] + H+ [extracellular] -> L-Tryptophan [cytosol] + H+ [cytosol]

73. ATP phosphohydrolase (polar-amino-acid-importing), EC 3.6.3.21
   H2O [cytosol] + ATP [cytosol] + L-Lysine [extracellular] -> ADP [cytosol] + Phosphate [cytosol] + L-Lysine [cytosol] + H+ [cytosol]

74. folate transport via proton simport
   H+ [extracellular] + Folate [extracellular] -> H+ [cytosol] + Folate [cytosol]

75. calcium transport in/out via proton antiporter, EC 2.A.19.-.-
   Ca2+ [extracellular] + H+ [cytosol] -> Ca2+ [cytosol] + H+ [extracellular]

76. Heme transport via ABC system
   H2O [cytosol] + ATP [cytosol] + Heme [extracellular] -> ADP [cytosol] + Phosphate [cytosol] + Heme [cytosol] + H+ [cytosol]

77. ATP phosphohydrolase (polar-amino-acid-importing), EC 3.6.3.21, 3.A.1.3.-
   H2O [cytosol] + ATP [cytosol] + L-Arginine [extracellular] -> ADP [cytosol] + Phosphate [cytosol] + L-Arginine [cytosol] + H+ [cytosol]

78. cobalt transport in/out via permease (no H+)
   Co2+ [extracellular] -> Co2+ [cytosol]

79. nonpolar-amino-acid-transporting ATPase, EC 3.6.3.22
   H2O [cytosol] + ATP [cytosol] + L-Isoleucine [extracellular] -> ADP [cytosol] + Phosphate [cytosol] + H+ [cytosol] + L-Isoleucine [cytosol]

80. NADH dehydrogenase (demethylmenaquinone-8 & 2.8 protons), EC 1.6.5.3
   NAD [cytosol] + 2.8 H+ [extracellular] + 2-Demethylmenaquinol 8 [cytosol] -> NADH [cytosol] + 3.8 H+ [cytosol] + 2-Demethylmenaquinone 8 [cytosol]

81. Octadecanoate transport via proton symport
   H+ [extracellular] + ocdca [extracellular] -> H+ [cytosol] + ocdca [cytosol]

82. chlorideion transport out via diffusion
   Cl- [extracellular] -> Cl- [cytosol]

83. M-diaminopimelic acid ABC transport, EC 7.4.2.-
   H2O [cytosol] + ATP [cytosol] + meso-2,6-Diaminopimelate [extracellular] -> ADP [cytosol] + Phosphate [cytosol] + H+ [cytosol] + meso-2,6-Diaminopimelate [cytosol]

84. thiamine transport via ABC system, EC 7.6.2.p
   H2O [cytosol] + ATP [cytosol] + Thiamin [extracellular] -> ADP [cytosol] + Phosphate [cytosol] + H+ [cytosol] + Thiamin [cytosol]

85. Guanosine ion-coupled transport
   H+ [extracellular] + Guanosine [extracellular] -> H+ [cytosol] + Guanosine [cytosol]

86. NADP transporter
   NADP [extracellular] -> NADP [cytosol]

87. Menaquinone transport
   Menaquinone 7 [extracellular] -> Menaquinone 7 [cytosol]

88. sulfate transport in via proton symport, EC 2.A.53.-.-
   Sulfate [extracellular] + H+ [extracellular] -> Sulfate [cytosol] + H+ [cytosol]

89. spermidine transport via ABC system, EC 3.6.3.31
   H2O [cytosol] + ATP [cytosol] + Spermidine [extracellular] -> ADP [cytosol] + Phosphate [cytosol] + H+ [cytosol] + Spermidine [cytosol]

90. Copper transport via ABC system
   H2O [cytosol] + ATP [cytosol] + Cu2+ [extracellular] -> ADP [cytosol] + Phosphate [cytosol] + Cu2+ [cytosol] + H+ [cytosol]
   Genes: 1423735_._3_._peg_._234 or 1423735_._3_._peg_._682 or 1423735_._3_._peg_._737

91. Copper-transporting ATPase, EC 3.6.3.-, 3.6.3.4, 3.A.3.-.-
   H2O [cytosol] + ATP [cytosol] + Cu2+ [cytosol] -> ADP [cytosol] + Phosphate [cytosol] + Cu2+ [extracellular] + H+ [cytosol]
   Genes: 1423735_._3_._peg_._234 or 1423735_._3_._peg_._682 or 1423735_._3_._peg_._737

Subsystem: Transport